Pathway: Mismatch repair - Staphylococcus xylosus HKUOPL8
KEGG pathway sxy03430
Organism: Staphylococcus xylosus HKUOPL8 (Prokaryotes > Bacteria > Bacilli > Staphylococcus)
Genes are placed on KEGG's reference pathway by orthology. The organism may not use every step.
Class: Genetic Information Processing > Replication and repair

[Genes]
- BE24_03780: DNA mismatch repair protein MutS [K03555]
- BE24_03015: recombination and DNA strand exchange inhibitor protein [K07456]
- BE24_03785: DNA mismatch repair protein MutL [K03572]
- BE24_04955: exodeoxyribonuclease VII large subunit [K03601; EC 3.1.11.6]
- BE24_04950: exodeoxyribonuclease VII small subunit [K03602; EC 3.1.11.6]
- BE24_05855: single-stranded-DNA exonuclease [K07462; EC 3.1.-.-]
- BE24_07955: single-stranded DNA-binding protein [K03111]
- BE24_13040: single-stranded DNA-binding protein [K03111]
- BE24_06150: DNA polymerase III subunit alpha [K02337; EC 2.7.7.7]
- polC (BE24_03595): DNA polymerase III PolC [K03763; EC 2.7.7.7]
- BE24_12475: DNA polymerase III subunit beta [K02338; EC 2.7.7.7]
- BE24_13735: DNA polymerase III subunit gamma/tau [K02343; EC 2.7.7.7]
- BE24_05615: DNA polymerase III subunit delta [K02340; EC 2.7.7.7]
- BE24_07175: DNA polymerase III subunit delta' [K02341; EC 2.7.7.7]
- BE24_05540: DNA polymerase III subunit epsilon [K02342; EC 2.7.7.7]
- BE24_07385: DNA polymerase III subunit epsilon [K02342; EC 2.7.7.7]
- ligA (BE24_07435): NAD-dependent DNA ligase LigA [K01972; EC 6.5.1.2]
